Squalene and cholesterol synthesis in Escherichia coli O104 H4 str 11 02281
Subsystem of AGORA2 Escherichia coli O104 H4 str 11 02281, a genome-scale metabolic model of Escherichia coli O104 H4 str 11 02281, version 2.01. It holds 4 reactions and 9 genes.

- (R)-5-Diphosphomevalonate + ATP -> ADP + CO2 + Isopentenyl diphosphate + phosphate in the cytosol. Diphosphomevalonate Decarboxylase, Cytosol, encoded by WP_000137662.1.
- Isopentenyl diphosphate <-> Dimethylallyl diphosphate in the cytosol. Isopentenyl-Diphosphate D-Isomerase (EC 5.3.3.2), encoded by BAE61_RS03950 or BAE61_RS24435 or WP_001387337.1 or WP_001192813.1.
- Farnesyl diphosphate <-> alpha-Farnesene + Diphosphate in the cytosol. (2E,6E)-farnesyl-diphosphate diphosphate-lyase(alpha-farnesene-forming), encoded by WP_000918470.1 or BAE61_RS27325.
- ATP + (R)-mevalonate -> (R)-5-phosphonatomevalonate(3-) + ADP + H+ in the cytosol. Mevalonate Kinase (ATP) Cytosol, encoded by WP_001219342.1 or BAE61_RS01285.